EMBL GEMs Wolbachia endosymbiont of Trichogramma pretiosum wTpre: Transport, Inner Membrane
Organism: Wolbachia endosymbiont of Trichogramma pretiosum wTpre
52 reactions and 6 genes.
The model file names no subsystems; reactions are grouped by the subsystem or pathway that their identifiers have in BiGG, VMH, KEGG or MetaCyc, so a group may be only a fragment of its pathway.

1. 1,2 diacylglycerol transport via flipping (periplasm to cytoplasm, n-C14:1) (12DGR141tipp)
   1,2-Diacyl-sn-glycerol (ditetradec-7-enoyl, n-C14:1) [periplasm] → 1,2-Diacyl-sn-glycerol (ditetradec-7-enoyl, n-C14:1) [cytosol]

2. 1,2 diacylglycerol transport via flipping (periplasm to cytoplasm, n-C16:0) (12DGR160tipp)
   1,2-Diacyl-sn-glycerol (dihexadecanoyl, n-C16:0) [periplasm] → 1,2-Diacyl-sn-glycerol (dihexadecanoyl, n-C16:0) [cytosol]

3. 1,2 diacylglycerol transport via flipping (periplasm to cytoplasm, n-C18:0) (12DGR180tipp)
   1,2-Diacyl-sn-glycerol (dioctadecanoyl, n-C18:0) [periplasm] → 1,2-Diacyl-sn-glycerol (dioctadecanoyl, n-C18:0) [cytosol]

4. 2-Acyl-sn-glycero-3-phosphatidate (n-C14:0) transporter via facilitated diffusion (periplasm) (2AGPA140tipp)
   2-tetradecanoyl-sn-glycerol 3-phosphate [periplasm] → 2-tetradecanoyl-sn-glycerol 3-phosphate [cytosol]

5. 2-Acyl-sn-glycero-3-phosphoethanolamine (n-C12:0) transporter via facilitated diffusion (periplasm) (2AGPE120tipp)
   2-Acyl-sn-glycero-3-phosphoethanolamine (n-C12:0) [periplasm] → 2-Acyl-sn-glycero-3-phosphoethanolamine (n-C12:0) [cytosol]

6. 2-Acyl-sn-glycero-3-phosphoethanolamine (n-C14:0) transporter via facilitated diffusion (periplasm) (2AGPE140tipp)
   2-Acyl-sn-glycero-3-phosphoethanolamine (n-C14:0) [periplasm] → 2-Acyl-sn-glycero-3-phosphoethanolamine (n-C14:0) [cytosol]

7. 2-Acyl-sn-glycero-3-phosphoethanolamine (n-C14:1) transporter via facilitated diffusion (periplasm) (2AGPE141tipp)
   2-Acyl-sn-glycero-3-phosphoethanolamine (n-C14:1) [periplasm] → 2-Acyl-sn-glycero-3-phosphoethanolamine (n-C14:1) [cytosol]

8. 2-Acyl-sn-glycero-3-phosphoethanolamine (n-C18:1) transporter via facilitated diffusion (periplasm) (2AGPE181tipp)
   2-Acyl-sn-glycero-3-phosphoethanolamine (n-C18:1) [periplasm] → 2-Acyl-sn-glycero-3-phosphoethanolamine (n-C18:1) [cytosol]

9. 2-Acyl-sn-glycero-3-phosphoglycerol (n-C14:0) transporter via facilitated diffusion (periplasm) (2AGPG140tipp)
   2-Acyl-sn-glycero-3-phosphoglycerol (n-C14:0) [periplasm] → 2-Acyl-sn-glycero-3-phosphoglycerol (n-C14:0) [cytosol]

10. 2-Acyl-sn-glycero-3-phosphoglycerol (n-C16:0) transporter via facilitated diffusion (periplasm) (2AGPG160tipp)
   2-Acyl-sn-glycero-3-phosphoglycerol (n-C16:0) [periplasm] → 2-Acyl-sn-glycero-3-phosphoglycerol (n-C16:0) [cytosol]

11. 2-Acyl-sn-glycero-3-phosphoglycerol (n-C18:0) transporter via facilitated diffusion (periplasm) (2AGPG180tipp)
   2-Acyl-sn-glycero-3-phosphoglycerol (n-C18:0) [periplasm] → 2-Acyl-sn-glycero-3-phosphoglycerol (n-C18:0) [cytosol]

12. 2-Acyl-sn-glycero-3-phosphoglycerol (n-C18:1) transporter via facilitated diffusion (periplasm) (2AGPG181tipp)
   2-Acyl-sn-glycero-3-phosphoglycerol (n-C18:1) [periplasm] → 2-Acyl-sn-glycero-3-phosphoglycerol (n-C18:1) [cytosol]

13. Adenine transport via proton symport (reversible) (periplasm) (ADEt2rpp)
   Adenine [periplasm] + H+ [periplasm] ⇌ Adenine [cytosol] + H+ [cytosol]

14. L-carnitine outward transport (H+ antiport) (CRNt2rpp)
   L-Carnitine [periplasm] + H+ [periplasm] ⇌ L-Carnitine [cytosol] + H+ [cytosol]
   Genes: WP_068651190.1 or WP_068651521.1

15. Crotonobetaine transport via ABC system (periplasm) (CTBTabcpp)
   ATP [cytosol] + H2O [cytosol] + Crotonobetaine [periplasm] → ADP [cytosol] + Crotonobetaine [cytosol] + H+ [cytosol] + Phosphate [cytosol]

16. Cronobetaine outward transport (H+ antiport) (CTBTt2rpp)
   Crotonobetaine [periplasm] + H+ [periplasm] ⇌ Crotonobetaine [cytosol] + H+ [cytosol]
   Genes: WP_068651190.1 or WP_068651521.1

17. Iron(II) transport out via antiport (periplasm) (FE2t4pp)
   Fe2+ [cytosol] + H+ [periplasm] + Potassium [periplasm] → H+ [cytosol] + Potassium [cytosol] + Fe2+ [periplasm]

18. Enterochelin transport2 via ABC system periplasm (FEENTER2tpp)
   ATP [cytosol] + Enterochelin [cytosol] + H2O [cytosol] → ADP [cytosol] + H+ [cytosol] + Phosphate [cytosol] + Enterochelin [periplasm]
   Genes: WP_068651860.1

19. Glycine betaine transport via proton symport (periplasm) (GLYBt2pp)
   Glycine betaine [periplasm] + H+ [periplasm] → Glycine betaine [cytosol] + H+ [cytosol]
   Genes: WP_068651190.1

20. Glycerol transport via channel (periplasm) (GLYCtpp)
   Glycerol [cytosol] ⇌ Glycerol [periplasm]
   Genes: none (spontaneous)

21. H2O transport via diffusion (periplasm) (H2Otpp)
   H2O [periplasm] ⇌ H2O [cytosol]
   Genes: none (spontaneous)

22. L-histidine transport via ABC system (periplasm) (HISabcpp), EC 3.6.3.21
   ATP [cytosol] + H2O [cytosol] + L-Histidine [periplasm] → ADP [cytosol] + H+ [cytosol] + L-Histidine [cytosol] + Phosphate [cytosol]

23. Phosphatidate transport via ABC system (n-C14:0, periplasm) (PA140abcpp)
   ATP [cytosol] + H2O [cytosol] + 1,2-ditetradecanoyl-sn-glycerol 3-phosphate [cytosol] → ADP [cytosol] + H+ [cytosol] + Phosphate [cytosol] + 1,2-ditetradecanoyl-sn-glycerol 3-phosphate [periplasm]
   Genes: WP_068651594.1 or WP_068651860.1

24. Phosphatidylethanolamine transport via ABC system (n-C12:0, periplasm) (PE120abcpp)
   ATP [cytosol] + H2O [cytosol] + Phosphatidylethanolamine (didodecanoyl, n-C12:0) [cytosol] → ADP [cytosol] + H+ [cytosol] + Phosphate [cytosol] + Phosphatidylethanolamine (didodecanoyl, n-C12:0) [periplasm]
   Genes: WP_068651594.1 or WP_068651860.1

25. Phosphatidylethanolamine transport via ABC system (n-C14:0, periplasm) (PE140abcpp)
   ATP [cytosol] + H2O [cytosol] + Phosphatidylethanolamine (ditetradecanoyl, n-C14:0) [cytosol] → ADP [cytosol] + H+ [cytosol] + Phosphate [cytosol] + Phosphatidylethanolamine (ditetradecanoyl, n-C14:0) [periplasm]
   Genes: WP_068651594.1 or WP_068651860.1

26. Phosphatidylethanolamine transport via ABC system (n-C14:1, periplasm) (PE141abcpp)
   ATP [cytosol] + H2O [cytosol] + Phosphatidylethanolamine (ditetradec-7-enoyl, n-C14:1) [cytosol] → ADP [cytosol] + H+ [cytosol] + Phosphate [cytosol] + Phosphatidylethanolamine (ditetradec-7-enoyl, n-C14:1) [periplasm]
   Genes: WP_068651594.1 or WP_068651860.1

27. Phosphatidylethanolamine transport via ABC system (n-C16:0, periplasm) (PE160abcpp)
   ATP [cytosol] + H2O [cytosol] + Phosphatidylethanolamine (dihexadecanoyl, n-C16:0) [cytosol] → ADP [cytosol] + H+ [cytosol] + Phosphate [cytosol] + Phosphatidylethanolamine (dihexadecanoyl, n-C16:0) [periplasm]
   Genes: WP_068651594.1 or WP_068651860.1

28. Phosphatidylethanolamine transport via ABC system (n-C18:0, periplasm) (PE180abcpp)
   ATP [cytosol] + H2O [cytosol] + Phosphatidylethanolamine (dioctadecanoyl, n-C18:0) [cytosol] → ADP [cytosol] + H+ [cytosol] + Phosphate [cytosol] + Phosphatidylethanolamine (dioctadecanoyl, n-C18:0) [periplasm]
   Genes: WP_068651594.1 or WP_068651860.1

29. Phosphatidylethanolamine transport via ABC system (n-C18:1, periplasm) (PE181abcpp)
   ATP [cytosol] + H2O [cytosol] + Phosphatidylethanolamine (dioctadec-11-enoyl, n-C18:1) [cytosol] → ADP [cytosol] + H+ [cytosol] + Phosphate [cytosol] + Phosphatidylethanolamine (dioctadec-11-enoyl, n-C18:1) [periplasm]
   Genes: WP_068651594.1 or WP_068651860.1

30. Phosphatidylglycerol transport via ABC system (n-C12:0, periplasm) (PG120abcpp)
   ATP [cytosol] + H2O [cytosol] + Phosphatidylglycerol (didodecanoyl, n-C12:0) [cytosol] → ADP [cytosol] + H+ [cytosol] + Phosphate [cytosol] + Phosphatidylglycerol (didodecanoyl, n-C12:0) [periplasm]
   Genes: WP_068651594.1 or WP_068651860.1

31. Phosphatidylglycerol transport via ABC system (n-C14:0, periplasm) (PG140abcpp)
   ATP [cytosol] + H2O [cytosol] + Phosphatidylglycerol (ditetradecanoyl, n-C14:0) [cytosol] → ADP [cytosol] + H+ [cytosol] + Phosphate [cytosol] + Phosphatidylglycerol (ditetradecanoyl, n-C14:0) [periplasm]
   Genes: WP_068651594.1 or WP_068651860.1

32. Phosphatidylglycerol transport via ABC system (n-C14:1, periplasm) (PG141abcpp)
   ATP [cytosol] + H2O [cytosol] + Phosphatidylglycerol (ditetradec-7-enoyl, n-C14:1) [cytosol] → ADP [cytosol] + H+ [cytosol] + Phosphate [cytosol] + Phosphatidylglycerol (ditetradec-7-enoyl, n-C14:1) [periplasm]
   Genes: WP_068651594.1 or WP_068651860.1

33. Phosphatidylglycerol transport via ABC system (n-C16:0, periplasm) (PG160abcpp)
   ATP [cytosol] + H2O [cytosol] + Phosphatidylglycerol (dihexadecanoyl, n-C16:0) [cytosol] → ADP [cytosol] + H+ [cytosol] + Phosphate [cytosol] + Phosphatidylglycerol (dihexadecanoyl, n-C16:0) [periplasm]
   Genes: WP_068651594.1 or WP_068651860.1

34. Phosphatidylglycerol transport via ABC system (n-C16:1, periplasm) (PG161abcpp)
   ATP [cytosol] + H2O [cytosol] + Phosphatidylglycerol (dihexadec-9-enoyl, n-C16:1) [cytosol] → ADP [cytosol] + H+ [cytosol] + Phosphate [cytosol] + Phosphatidylglycerol (dihexadec-9-enoyl, n-C16:1) [periplasm]
   Genes: WP_068651594.1 or WP_068651860.1

35. Phosphatidylglycerol transport via ABC system (n-C18:0, periplasm) (PG180abcpp)
   ATP [cytosol] + H2O [cytosol] + Phosphatidylglycerol (dioctadecanoyl, n-C18:0) [cytosol] → ADP [cytosol] + H+ [cytosol] + Phosphate [cytosol] + Phosphatidylglycerol (dioctadecanoyl, n-C18:0) [periplasm]
   Genes: WP_068651594.1 or WP_068651860.1

36. Phosphatidylglycerol transport via ABC system (n-C18:1, periplasm) (PG181abcpp)
   ATP [cytosol] + H2O [cytosol] + Phosphatidylglycerol (dioctadec-11-enoyl, n-C18:1) [cytosol] → ADP [cytosol] + H+ [cytosol] + Phosphate [cytosol] + Phosphatidylglycerol (dioctadec-11-enoyl, n-C18:1) [periplasm]
   Genes: WP_068651594.1 or WP_068651860.1

37. Phosphatidylglycerophosphate transport via ABC system (n-C12:0, periplasm) (PGP120abcpp)
   ATP [cytosol] + H2O [cytosol] + Phosphatidylglycerophosphate (didodecanoyl, n-C12:0) [cytosol] → ADP [cytosol] + H+ [cytosol] + Phosphate [cytosol] + Phosphatidylglycerophosphate (didodecanoyl, n-C12:0) [periplasm]
   Genes: WP_068651594.1 or WP_068651860.1

38. Phosphatidylglycerophosphate transport via ABC system (n-C14:0, periplasm) (PGP140abcpp)
   ATP [cytosol] + H2O [cytosol] + Phosphatidylglycerophosphate (ditetradecanoyl, n-C14:0) [cytosol] → ADP [cytosol] + H+ [cytosol] + Phosphate [cytosol] + Phosphatidylglycerophosphate (ditetradecanoyl, n-C14:0) [periplasm]
   Genes: WP_068651594.1 or WP_068651860.1

39. Phosphatidylglycerophosphate transport via ABC system (n-C14:1, periplasm) (PGP141abcpp)
   ATP [cytosol] + H2O [cytosol] + Phosphatidylglycerophosphate (ditetradec-7-enoyl, n-C14:1) [cytosol] → ADP [cytosol] + H+ [cytosol] + Phosphate [cytosol] + Phosphatidylglycerophosphate (ditetradec-7-enoyl, n-C14:1) [periplasm]
   Genes: WP_068651594.1 or WP_068651860.1

40. Phosphatidylglycerophosphate transport via ABC system (n-C16:0, periplasm) (PGP160abcpp)
   ATP [cytosol] + H2O [cytosol] + Phosphatidylglycerophosphate (dihexadecanoyl, n-C16:0) [cytosol] → ADP [cytosol] + H+ [cytosol] + Phosphate [cytosol] + Phosphatidylglycerophosphate (dihexadecanoyl, n-C16:0) [periplasm]
   Genes: WP_068651594.1 or WP_068651860.1

41. Phosphatidylglycerophosphate transport via ABC system (n-C16:1, periplasm) (PGP161abcpp)
   ATP [cytosol] + H2O [cytosol] + Phosphatidylglycerophosphate (dihexadec-9-enoyl, n-C16:1) [cytosol] → ADP [cytosol] + H+ [cytosol] + Phosphate [cytosol] + Phosphatidylglycerophosphate (dihexadec-9-enoyl, n-C16:1) [periplasm]
   Genes: WP_068651594.1 or WP_068651860.1

42. Phosphatidylglycerophosphate transport via ABC system (n-C18:0, periplasm) (PGP180abcpp)
   ATP [cytosol] + H2O [cytosol] + Phosphatidylglycerophosphate (dioctadecanoyl, n-C18:0) [cytosol] → ADP [cytosol] + H+ [cytosol] + Phosphate [cytosol] + Phosphatidylglycerophosphate (dioctadecanoyl, n-C18:0) [periplasm]
   Genes: WP_068651594.1 or WP_068651860.1

43. Phosphatidylglycerophosphate transport via ABC system (n-C18:1, periplasm) (PGP181abcpp)
   ATP [cytosol] + H2O [cytosol] + Phosphatidylglycerophosphate (dioctadec-11-enoyl, n-C18:1) [cytosol] → ADP [cytosol] + H+ [cytosol] + Phosphate [cytosol] + Phosphatidylglycerophosphate (dioctadec-11-enoyl, n-C18:1) [periplasm]
   Genes: WP_068651594.1 or WP_068651860.1

44. Phosphate transport in via three Na+ symporter (periplasm) (PIt7ipp)
   3 Sodium [periplasm] + Phosphate [periplasm] → 3 Sodium [cytosol] + Phosphate [cytosol]

45. L-proline reversible transport via proton symport (periplasm) (PROt2rpp)
   H+ [periplasm] + L-Proline [periplasm] ⇌ H+ [cytosol] + L-Proline [cytosol]
   Genes: WP_068651190.1 or WP_068651521.1

46. Putrescine/ornithine antiporter (periplasm) (PTRCORNt7pp)
   Ornithine [cytosol] + Putrescine [periplasm] ⇌ Putrescine [cytosol] + Ornithine [periplasm]
   Genes: WP_068652276.1

47. Putrescine transport in via proton symport (PTRCt2pp)
   H+ [periplasm] + Putrescine [periplasm] → H+ [cytosol] + Putrescine [cytosol]
   Genes: WP_068652276.1

48. Salmochelin S4 transport via ABC system periplasm (SALCHS4abcpp)
   ATP [cytosol] + H2O [cytosol] + Salmochelin-S4 [cytosol] → ADP [cytosol] + H+ [cytosol] + Phosphate [cytosol] + Salmochelin-S4 [periplasm]
   Genes: WP_068651860.1

49. Arginine/agmatine antiport (periplasm) (ARGAGMt7pp)
   Agmatine [cytosol] + L-Arginine [periplasm] ⇌ L-Arginine [cytosol] + Agmatine [periplasm]
   Genes: WP_068652274.1

50. L-arginine transport out via proton antiport (cytoplasm to periplasm) (ARGt3pp)
   L-Arginine [cytosol] + H+ [periplasm] → H+ [cytosol] + L-Arginine [periplasm]

51. D-carnitine outward transport (H+ antiport) (CRNDt2rpp)
   D-Carnitine [periplasm] + H+ [periplasm] ⇌ D-Carnitine [cytosol] + H+ [cytosol]
   Genes: WP_068651190.1 or WP_068651521.1

52. L-carnitine/D-carnitine antiporter (periplasm) (CRNt8pp)
   D-Carnitine [cytosol] + L-Carnitine [periplasm] → L-Carnitine [cytosol] + D-Carnitine [periplasm]

Genes: WP_068652274.1, WP_068651190.1, WP_068651521.1, WP_068651860.1, WP_068651594.1, WP_068652276.1